One subsystem of AAA044D11 (joshamilton/Hamilton_acI_2017), a genome-scale metabolic model of an organism or community that the file does not name: 7 reactions and 7 genes.
The model file names no subsystems; reactions are grouped by the subsystem or pathway that their identifiers have in BiGG, VMH, KEGG or MetaCyc, so a group may be only a fragment of its pathway.

1. ATP:pantothenate 4'-phosphotransferase, EC 2.7.1.33
   PAN ⇌ 4-phosphopantothenate  (cytosol)
   Genes: AAA044D11_CDS_1315

2. CoA:apo-[acyl-carrier-protein] pantetheinephosphotransferase, EC 2.7.8.-, 2.7.8.7
   apo-ACP ⇌ Adenosine 3-5-bisphosphate + ACP  (cytosol)
   Genes: AAA044D11_CDS_1456

3. 2,3-Dihydroxy-3-methylbutanoate:NADP+ oxidoreductase (isomerizing), EC 1.1.1.86
   ALCTT ⇌ 2,3-Dihydroxy-isovalerate  (cytosol)
   Genes: AAA044D11_CDS_2229

4. 2,3-Dihydroxy-3-methylbutanoate hydro-lyase, EC 4.2.1.9
   2,3-Dihydroxy-isovalerate → 3-Methyl-2-oxobutanoate  (cytosol)
   Genes: AAA044D11_CDS_2232 or AAA044D11_CDS_2159

5. 5,10-Methylenetetrahydrofolate:3-methyl-2-oxobutanoate, EC 2.1.2.11
   3-Methyl-2-oxobutanoate ⇌ 2-Dehydropantoate  (cytosol)
   Genes: AAA044D11_CDS_1714

6. Pantoate NADP 2 oxidoreductase, EC 1.1.1.169
   Pantoate ⇌ 2-Dehydropantoate  (cytosol)
   Genes: AAA044D11_CDS_2229

7. ATP:pantetheine-4'-phosphate adenylyltransferase, EC 2.7.7.3
   ATP + Phosphopantetheine ⇌ Dephospho-CoA  (cytosol)
   Genes: AAA044D11_CDS_1469

Genes: AAA044D11_CDS_2232, AAA044D11_CDS_2159, AAA044D11_CDS_1315, AAA044D11_CDS_1456, AAA044D11_CDS_2229, AAA044D11_CDS_1714, AAA044D11_CDS_1469

Subsystem: Pantothenate and CoA biosynthesis